model (SysBioChalmers/EnzymeConstrained_humanModels): Carnitine shuttle (mitochondrial)
Organism: Homo sapiens
109 reactions and 8 genes.

1. HMR_0161, EC 2.3.1.7
   CoA + O-butanoylcarnitine ⇌ butyryl-CoA + L-carnitine  (mitochondria)
   Genes: CRAT or CPT2
   Evidence: PMID 12133002, 4475632, 5810070

2. HMR_0160
   L-carnitine [cytosol] + O-butanoylcarnitine [mitochondria] ⇌ L-carnitine [mitochondria] + O-butanoylcarnitine [cytosol]
   Genes: SLC25A20
   Evidence: PMID 14598172, 18406340, 6361812, 8132483, 1735445, 1988962, 2351134, 2355017, 7892212

3. HMR_0162
   L-carnitine [mitochondria] + L-octanoylcarnitine [cytosol] ⇌ L-carnitine [cytosol] + L-octanoylcarnitine [mitochondria]
   Genes: SLC25A20
   Evidence: PMID 14598172, 18406340, 6361812, 8132483, 1735445, 1988962, 2351134, 2355017, 7892212

4. HMR_2596
   L-carnitine [cytosol] + O-propanoylcarnitine [mitochondria] ⇌ L-carnitine [mitochondria] + O-propanoylcarnitine [cytosol]
   Genes: SLC25A20 or SLC25A29
   Evidence: PMID 14598172, 18406340, 6361812, 8132483, 1735445, 1988962, 2351134, 2355017, 7892212

5. HMR_0163, EC 2.3.1.137
   CoA + L-octanoylcarnitine ⇌ L-carnitine + octanoyl-CoA  (mitochondria)
   Genes: CROT
   Evidence: PMID 1735445, 1988962, 2355017, 6361812, 7892212

6. HMR_2592
   L-carnitine [mitochondria] + O-acetylcarnitine [cytosol] → L-carnitine [cytosol] + O-acetylcarnitine [mitochondria]
   Genes: SLC25A20 or SLC25A29
   Evidence: PMID 14598172, 18406340, 6361812, 8132483, 1735445, 1988962, 2351134, 2355017, 7892212

7. HMR 2603 (HMR_2603)
   dodecanoylcarnitine [mitochondria] + L-carnitine [cytosol] ⇌ dodecanoylcarnitine [cytosol] + L-carnitine [mitochondria]
   Genes: SLC22A9 or SLC22A1 or SLC25A20 or SLC25A29 or SLC22A4

8. HMR_2593, EC 2.3.1.7
   CoA + O-acetylcarnitine ⇌ acetyl-CoA + L-carnitine  (mitochondria)
   Genes: CRAT or CPT2
   Evidence: PMID 14598172, 2351134, 6361812, 8132483

9. HMR_2598, EC 2.3.1.7
   CoA + O-propanoylcarnitine ⇌ L-carnitine + propanoyl-CoA  (mitochondria)
   Genes: CRAT or CPT2
   Evidence: PMID 12133002, 4475632, 5810070

10. HMR_2600
   L-carnitine [mitochondria] + malonyl-carnitin [cytosol] → L-carnitine [cytosol] + malonyl-carnitin [mitochondria]
   Genes: SLC22A9 or SLC22A1 or SLC25A20 or SLC25A29 or SLC22A4
   Evidence: PMID 14598172, 18406340, 6361812, 8132483, 1735445, 1988962, 2351134, 2355017, 7892212

11. HMR_2606
   L-carnitine [cytosol] + tridecanoylcarnitine [mitochondria] ⇌ L-carnitine [mitochondria] + tridecanoylcarnitine [cytosol]
   Genes: SLC22A9 or SLC22A1 or SLC25A20 or SLC25A29 or SLC22A4

12. HMR_2601, EC 2.3.1.7
   CoA + malonyl-carnitin ⇌ L-carnitine + malonyl-CoA  (mitochondria)
   Genes: CRAT or CPT2
   Evidence: PMID 1735445, 1988962, 2355017, 6361812, 7892212

13. Carnitine O-Acetyltransferase (HMR_2604), EC 2.3.1.7
   CoA + dodecanoylcarnitine ⇌ lauroyl-CoA + L-carnitine  (mitochondria)
   Genes: CRAT or CPT2

14. HMR_2607, EC 2.3.1.7
   CoA + tridecanoylcarnitine ⇌ L-carnitine + tridecanoyl-CoA  (mitochondria)
   Genes: CRAT or CPT2

15. HMR 2609 (HMR_2609)
   L-carnitine [cytosol] + tetradecanoylcarnitine [mitochondria] ⇌ L-carnitine [mitochondria] + tetradecanoylcarnitine [cytosol]
   Genes: SLC22A9 or SLC22A1 or SLC25A20 or SLC25A29 or SLC22A4

16. Carnitine O-Acetyltransferase (HMR_2610), EC 2.3.1.7
   CoA + tetradecanoylcarnitine ⇌ L-carnitine + myristoyl-CoA  (mitochondria)
   Genes: CRAT or CPT2

17. HMR_2612
   L-carnitine [cytosol] + tetradecenoylcarnitine(5) [mitochondria] ⇌ L-carnitine [mitochondria] + tetradecenoylcarnitine(5) [cytosol]
   Genes: SLC22A9 or SLC22A1 or SLC25A20 or SLC25A29 or SLC22A4

18. Carnitine O-Acetyltransferase (HMR_2613), EC 2.3.1.7
   (9E)-tetradecenoyl-CoA + L-carnitine ⇌ CoA + tetradecenoylcarnitine(5)  (mitochondria)
   Genes: CRAT or CPT2

19. HMR_2616
   L-carnitine [cytosol] + tetradecenoylcarnitine(7) [mitochondria] ⇌ L-carnitine [mitochondria] + tetradecenoylcarnitine(7) [cytosol]
   Genes: SLC22A9 or SLC22A1 or SLC25A20 or SLC25A29 or SLC22A4

20. HMR_2618, EC 2.3.1.7
   (7Z)-tetradecenoyl-CoA + L-carnitine ⇌ CoA + tetradecenoylcarnitine(7)  (mitochondria)
   Genes: CRAT or CPT2

21. HMR 2621 (HMR_2621)
   L-carnitine [cytosol] + tetradecenoylcarnitine(9) [mitochondria] ⇌ L-carnitine [mitochondria] + tetradecenoylcarnitine(9) [cytosol]
   Genes: SLC22A9 or SLC22A1 or SLC25A20 or SLC25A29 or SLC22A4

22. Carnitine O-Acetyltransferase (HMR_2622), EC 2.3.1.7
   5-tetradecenoyl-CoA + L-carnitine ⇌ CoA + tetradecenoylcarnitine(9)  (mitochondria)
   Genes: CRAT or CPT2

23. HMR 2624 (HMR_2624)
   L-carnitine [cytosol] + pentadecanoylcarnitine [mitochondria] ⇌ L-carnitine [mitochondria] + pentadecanoylcarnitine [cytosol]
   Genes: SLC22A9 or SLC22A1 or SLC25A20 or SLC25A29 or SLC22A4

24. HMR_2625, EC 2.3.1.7
   CoA + pentadecanoylcarnitine ⇌ L-carnitine + pentadecanoyl-CoA  (mitochondria)
   Genes: CRAT or CPT2

25. HMR_2629
   L-carnitine [cytosol] + L-palmitoylcarnitine [mitochondria] ⇌ L-carnitine [mitochondria] + L-palmitoylcarnitine [cytosol]
   Genes: SLC22A9 or SLC22A1 or SLC25A20 or SLC25A29 or SLC22A4
   Evidence: PMID 14598172, 18406340, 6361812, 8132483, 1735445, 1988962, 2351134, 2355017, 7892212, 9399886

26. HMR_2630, EC 2.3.1.7
   CoA + L-palmitoylcarnitine ⇌ L-carnitine + palmitoyl-CoA  (mitochondria)
   Genes: CRAT or CPT2
   Evidence: PMID 1735445, 1988962, 2355017, 6361812, 7892212, 7711730

27. HMR 2634 (HMR_2634)
   hexadecenoylcarnitine(9) [mitochondria] + L-carnitine [cytosol] ⇌ hexadecenoylcarnitine(9) [cytosol] + L-carnitine [mitochondria]
   Genes: SLC22A9 or SLC22A1 or SLC25A20 or SLC25A29 or SLC22A4

28. Carnitine O-Acetyltransferase (HMR_2635), EC 2.3.1.7
   7-hexadecenoyl-CoA + L-carnitine ⇌ CoA + hexadecenoylcarnitine(9)  (mitochondria)
   Genes: CRAT or CPT2

29. HMR_2638
   L-carnitine [cytosol] + palmitoleoyl-carnitine [mitochondria] ⇌ L-carnitine [mitochondria] + palmitoleoyl-carnitine [cytosol]
   Genes: SLC22A9 or SLC22A1 or SLC25A20 or SLC25A29 or SLC22A4
   Evidence: PMID 14598172, 18406340, 6361812, 8132483, 1735445, 1988962, 2351134, 2355017, 7892212

30. HMR_2640, EC 2.3.1.7
   CoA + palmitoleoyl-carnitine ⇌ L-carnitine + palmitoleoyl-CoA  (mitochondria)
   Genes: CRAT or CPT2
   Evidence: PMID 1735445, 1988962, 2355017, 6361812, 7892212

31. HMR 2644 (HMR_2644)
   heptadecanoylcarnitine [mitochondria] + L-carnitine [cytosol] ⇌ heptadecanoylcarnitine [cytosol] + L-carnitine [mitochondria]
   Genes: SLC22A9 or SLC22A1 or SLC25A20 or SLC25A29 or SLC22A4

32. HMR_2646, EC 2.3.1.7
   CoA + heptadecanoylcarnitine ⇌ heptadecanoyl-CoA + L-carnitine  (mitochondria)
   Genes: CRAT or CPT2

33. HMR 2649 (HMR_2649)
   heptadecenoylcarnitine(7) [mitochondria] + L-carnitine [cytosol] ⇌ heptadecenoylcarnitine(7) [cytosol] + L-carnitine [mitochondria]
   Genes: SLC22A9 or SLC22A1 or SLC25A20 or SLC25A29 or SLC22A4

34. Carnitine O-Acetyltransferase (HMR_2650), EC 2.3.1.7
   (10Z)-heptadecenoyl-CoA + L-carnitine ⇌ CoA + heptadecenoylcarnitine(7)  (mitochondria)
   Genes: CRAT or CPT2

35. HMR 2652 (HMR_2652)
   heptadecenoylcarnitine(8) [mitochondria] + L-carnitine [cytosol] ⇌ heptadecenoylcarnitine(8) [cytosol] + L-carnitine [mitochondria]
   Genes: SLC22A9 or SLC22A1 or SLC25A20 or SLC25A29 or SLC22A4

36. Carnitine O-Acetyltransferase (HMR_2653), EC 2.3.1.7
   9-heptadecenoyl-CoA + L-carnitine ⇌ CoA + heptadecenoylcarnitine(8)  (mitochondria)
   Genes: CRAT or CPT2

37. HMR_2655
   L-carnitine [cytosol] + stearoylcarnitine [mitochondria] ⇌ L-carnitine [mitochondria] + stearoylcarnitine [cytosol]
   Genes: SLC22A9 or SLC22A1 or SLC25A20 or SLC25A29 or SLC22A4

38. HMR_2656, EC 2.3.1.7
   CoA + stearoylcarnitine ⇌ L-carnitine + stearoyl-CoA  (mitochondria)
   Genes: CRAT or CPT2

39. HMR_2658
   L-carnitine [cytosol] + octadecenoylcarnitine(5) [mitochondria] ⇌ L-carnitine [mitochondria] + octadecenoylcarnitine(5) [cytosol]
   Genes: SLC22A9 or SLC22A1 or SLC25A20 or SLC25A29 or SLC22A4

40. Carnitine O-Acetyltransferase (HMR_2659), EC 2.3.1.7
   (13Z)-octadecenoyl-CoA + L-carnitine ⇌ CoA + octadecenoylcarnitine(5)  (mitochondria)
   Genes: CRAT or CPT2

41. HMR 2661 (HMR_2661)
   L-carnitine [cytosol] + octadecenoylcarnitine(7) [mitochondria] ⇌ L-carnitine [mitochondria] + octadecenoylcarnitine(7) [cytosol]
   Genes: SLC22A9 or SLC22A1 or SLC25A20 or SLC25A29 or SLC22A4

42. HMR_2662, EC 2.3.1.7
   CoA + octadecenoylcarnitine(7) ⇌ cis-vaccenoyl-CoA + L-carnitine  (mitochondria)
   Genes: CRAT or CPT2

43. HMR_2664
   L-carnitine [cytosol] + L-oleoylcarnitine [mitochondria] ⇌ L-carnitine [mitochondria] + L-oleoylcarnitine [cytosol]
   Genes: SLC22A9 or SLC22A1 or SLC25A20 or SLC25A29 or SLC22A4
   Evidence: PMID 14598172, 18406340, 6361812, 8132483, 1735445, 1988962, 2351134, 2355017, 7892212

44. HMR_2665, EC 2.3.1.7
   CoA + L-oleoylcarnitine ⇌ L-carnitine + oleoyl-CoA  (mitochondria)
   Genes: CRAT or CPT2
   Evidence: PMID 1735445, 1988962, 2355017, 6361812, 7892212

45. HMR 2667 (HMR_2667)
   (9E)-octadecenoylcarnitine [cytosol] + L-carnitine [mitochondria] ⇌ (9E)-octadecenoylcarnitine [mitochondria] + L-carnitine [cytosol]
   Genes: SLC22A9 or SLC22A1 or SLC25A20 or SLC25A29 or SLC22A4

46. Carnitine O-Acetyltransferase (HMR_2668), EC 2.3.1.7
   (9E)-octadecenoyl-CoA + L-carnitine ⇌ (9E)-octadecenoylcarnitine + CoA  (mitochondria)
   Genes: CRAT or CPT2

47. HMR 2670 (HMR_2670)
   L-carnitine [cytosol] + octadecenoylcarnitine(11) [mitochondria] ⇌ L-carnitine [mitochondria] + octadecenoylcarnitine(11) [cytosol]
   Genes: SLC22A9 or SLC22A1 or SLC25A20 or SLC25A29 or SLC22A4

48. Carnitine O-Acetyltransferase (HMR_2671), EC 2.3.1.7
   (7Z)-octadecenoyl-CoA + L-carnitine ⇌ CoA + octadecenoylcarnitine(11)  (mitochondria)
   Genes: CRAT or CPT2

49. HMR 2673 (HMR_2673)
   (6Z,9Z)-octadecadienoylcarnitine [cytosol] + L-carnitine [mitochondria] ⇌ (6Z,9Z)-octadecadienoylcarnitine [mitochondria] + L-carnitine [cytosol]
   Genes: SLC22A9 or SLC22A1 or SLC25A20 or SLC25A29 or SLC22A4

50. HMR_2674, EC 2.3.1.7
   (6Z,9Z)-octadecadienoyl-CoA + L-carnitine ⇌ (6Z,9Z)-octadecadienoylcarnitine + CoA  (mitochondria)
   Genes: CRAT or CPT2

51. HMR 2676 (HMR_2676)
   L-carnitine [cytosol] + nonadecanoylcarnitine [mitochondria] ⇌ L-carnitine [mitochondria] + nonadecanoylcarnitine [cytosol]
   Genes: SLC22A9 or SLC22A1 or SLC25A20 or SLC25A29 or SLC22A4

52. Carnitine O-Acetyltransferase (HMR_2677), EC 2.3.1.7
   CoA + nonadecanoylcarnitine ⇌ L-carnitine + nonadecanoyl-CoA  (mitochondria)
   Genes: CRAT or CPT2

53. HMR 2679 (HMR_2679)
   eicosanoylcarnitine [mitochondria] + L-carnitine [cytosol] ⇌ eicosanoylcarnitine [cytosol] + L-carnitine [mitochondria]
   Genes: SLC22A9 or SLC22A1 or SLC25A20 or SLC25A29 or SLC22A4

54. HMR_2680, EC 2.3.1.7
   CoA + eicosanoylcarnitine ⇌ eicosanoyl-CoA + L-carnitine  (mitochondria)
   Genes: CRAT or CPT2

55. HMR 2682 (HMR_2682)
   eicosenoylcarnitine(7) [mitochondria] + L-carnitine [cytosol] ⇌ eicosenoylcarnitine(7) [cytosol] + L-carnitine [mitochondria]
   Genes: SLC22A9 or SLC22A1 or SLC25A20 or SLC25A29 or SLC22A4

56. Carnitine O-Acetyltransferase (HMR_2683), EC 2.3.1.7
   (13Z)-eicosenoyl-CoA + L-carnitine ⇌ CoA + eicosenoylcarnitine(7)  (mitochondria)
   Genes: CRAT or CPT2

57. HMR 2685 (HMR_2685)
   eicosenoylcarnitine(9) [mitochondria] + L-carnitine [cytosol] ⇌ eicosenoylcarnitine(9) [cytosol] + L-carnitine [mitochondria]
   Genes: SLC22A9 or SLC22A1 or SLC25A20 or SLC25A29 or SLC22A4

58. Carnitine O-Acetyltransferase (HMR_2686), EC 2.3.1.7
   (11Z)-eicosenoyl-CoA + L-carnitine ⇌ CoA + eicosenoylcarnitine(9)  (mitochondria)
   Genes: CRAT or CPT2

59. HMR 2688 (HMR_2688)
   eicosenoylcarnitine(11) [mitochondria] + L-carnitine [cytosol] ⇌ eicosenoylcarnitine(11) [cytosol] + L-carnitine [mitochondria]
   Genes: SLC22A9 or SLC22A1 or SLC25A20 or SLC25A29 or SLC22A4

60. Carnitine O-Acetyltransferase (HMR_2689), EC 2.3.1.7
   9-eicosenoyl-CoA + L-carnitine ⇌ CoA + eicosenoylcarnitine(11)  (mitochondria)
   Genes: CRAT or CPT2

61. HMR 2691 (HMR_2691)
   (8Z,11Z)-eicosadienoylcarnitine [cytosol] + L-carnitine [mitochondria] ⇌ (8Z,11Z)-eicosadienoylcarnitine [mitochondria] + L-carnitine [cytosol]
   Genes: SLC22A9 or SLC22A1 or SLC25A20 or SLC25A29 or SLC22A4

62. Carnitine O-Acetyltransferase (HMR_2692), EC 2.3.1.7
   (8Z,11Z)-eicosadienoyl-CoA + L-carnitine ⇌ (8Z,11Z)-eicosadienoylcarnitine + CoA  (mitochondria)
   Genes: CRAT or CPT2

63. HMR 2695 (HMR_2695)
   (5Z,8Z,11Z)-eicosatrienoylcarnitine [cytosol] + L-carnitine [mitochondria] ⇌ (5Z,8Z,11Z)-eicosatrienoylcarnitine [mitochondria] + L-carnitine [cytosol]
   Genes: SLC22A9 or SLC22A1 or SLC25A20 or SLC25A29 or SLC22A4

64. Carnitine O-Acetyltransferase (HMR_2697), EC 2.3.1.7
   (5Z,8Z,11Z)-eicosatrienoyl-CoA + L-carnitine ⇌ (5Z,8Z,11Z)-eicosatrienoylcarnitine + CoA  (mitochondria)
   Genes: CRAT or CPT2

65. HMR 2700 (HMR_2700)
   heneicosanoylcarnitine [mitochondria] + L-carnitine [cytosol] ⇌ heneicosanoylcarnitine [cytosol] + L-carnitine [mitochondria]
   Genes: SLC22A9 or SLC22A1 or SLC25A20 or SLC25A29 or SLC22A4

66. Carnitine O-Acetyltransferase (HMR_2701), EC 2.3.1.7
   CoA + heneicosanoylcarnitine ⇌ heneicosanoyl-CoA + L-carnitine  (mitochondria)
   Genes: CRAT or CPT2

67. HMR 2703 (HMR_2703)
   docosanoylcarnitine [mitochondria] + L-carnitine [cytosol] ⇌ docosanoylcarnitine [cytosol] + L-carnitine [mitochondria]
   Genes: SLC22A9 or SLC22A1 or SLC25A20 or SLC25A29 or SLC22A4

68. Carnitine O-Acetyltransferase (HMR_2704), EC 2.3.1.7
   CoA + docosanoylcarnitine ⇌ docosanoyl-CoA + L-carnitine  (mitochondria)
   Genes: CRAT or CPT2

69. HMR 2706 (HMR_2706)
   docosenoylcarnitine [mitochondria] + L-carnitine [cytosol] ⇌ docosenoylcarnitine [cytosol] + L-carnitine [mitochondria]
   Genes: SLC22A9 or SLC22A1 or SLC25A20 or SLC25A29 or SLC22A4

70. Carnitine O-Acetyltransferase (HMR_2707), EC 2.3.1.7
   (13Z)-docosenoyl-CoA + L-carnitine ⇌ CoA + docosenoylcarnitine  (mitochondria)
   Genes: CRAT or CPT2

71. HMR 2709 (HMR_2709)
   docosenoylcarnitine(11) [mitochondria] + L-carnitine [cytosol] ⇌ docosenoylcarnitine(11) [cytosol] + L-carnitine [mitochondria]
   Genes: SLC22A9 or SLC22A1 or SLC25A20 or SLC25A29 or SLC22A4

72. Carnitine O-Acetyltransferase (HMR_2710), EC 2.3.1.7
   (11Z)-docosenoyl-CoA + L-carnitine ⇌ CoA + docosenoylcarnitine(11)  (mitochondria)
   Genes: CRAT or CPT2

73. HMR 2712 (HMR_2712)
   L-carnitine [cytosol] + octadecatrienoylcarnitine [mitochondria] ⇌ L-carnitine [mitochondria] + octadecatrienoylcarnitine [cytosol]
   Genes: SLC22A9 or SLC22A1 or SLC25A20 or SLC25A29 or SLC22A4

74. Carnitine O-Acetyltransferase (HMR_2713), EC 2.3.1.7
   CoA + octadecatrienoylcarnitine ⇌ L-carnitine + linolenoyl-CoA  (mitochondria)
   Genes: CRAT or CPT2

75. HMR 2715 (HMR_2715)
   (6Z,9Z,12Z,15Z)-octadecatetraenoylcarnitine [cytosol] + L-carnitine [mitochondria] ⇌ (6Z,9Z,12Z,15Z)-octadecatetraenoylcarnitine [mitochondria] + L-carnitine [cytosol]
   Genes: SLC22A9 or SLC22A1 or SLC25A20 or SLC25A29 or SLC22A4

76. HMR_2716, EC 2.3.1.7
   (6Z,9Z,12Z,15Z)-octadecatetraenoyl-CoA + L-carnitine ⇌ (6Z,9Z,12Z,15Z)-octadecatetraenoylcarnitine + CoA  (mitochondria)
   Genes: CRAT or CPT2

77. HMR 2718 (HMR_2718)
   (8Z,11Z,14Z,17Z)-eicosatetraenoylcarnitine [cytosol] + L-carnitine [mitochondria] ⇌ (8Z,11Z,14Z,17Z)-eicosatetraenoylcarnitine [mitochondria] + L-carnitine [cytosol]
   Genes: SLC22A9 or SLC22A1 or SLC25A20 or SLC25A29 or SLC22A4

78. HMR_2719, EC 2.3.1.7
   (8Z,11Z,14Z,17Z)-eicosatetraenoyl-CoA + L-carnitine ⇌ (8Z,11Z,14Z,17Z)-eicosatetraenoylcarnitine + CoA  (mitochondria)
   Genes: CRAT or CPT2

79. HMR 2722 (HMR_2722)
   (5Z,8Z,11Z,14Z,17Z)-eicosapentaenoylcarnitine [cytosol] + L-carnitine [mitochondria] ⇌ (5Z,8Z,11Z,14Z,17Z)-eicosapentaenoylcarnitine [mitochondria] + L-carnitine [cytosol]
   Genes: SLC22A9 or SLC22A1 or SLC25A20 or SLC25A29 or SLC22A4

80. HMR_2724, EC 2.3.1.7
   (5Z,8Z,11Z,14Z,17Z)-eicosapentaenoyl-CoA + L-carnitine ⇌ (5Z,8Z,11Z,14Z,17Z)-eicosapentaenoylcarnitine + CoA  (mitochondria)
   Genes: CRAT or CPT2

81. HMR 2727 (HMR_2727)
   (7Z,10Z,13Z,16Z,19Z)-docosapentaenoylcarnitine [cytosol] + L-carnitine [mitochondria] ⇌ (7Z,10Z,13Z,16Z,19Z)-docosapentaenoylcarnitine [mitochondria] + L-carnitine [cytosol]
   Genes: SLC22A9 or SLC22A1 or SLC25A20 or SLC25A29 or SLC22A4

82. HMR_2729, EC 2.3.1.7
   (7Z,10Z,13Z,16Z,19Z)-docosapentaenoyl-CoA + L-carnitine ⇌ (7Z,10Z,13Z,16Z,19Z)-docosapentaenoylcarnitine + CoA  (mitochondria)
   Genes: CRAT or CPT2

83. HMR 2731 (HMR_2731)
   docosahexaenoylcarnitine [mitochondria] + L-carnitine [cytosol] ⇌ docosahexaenoylcarnitine [cytosol] + L-carnitine [mitochondria]
   Genes: SLC22A9 or SLC22A1 or SLC25A20 or SLC25A29 or SLC22A4

84. HMR_2732, EC 2.3.1.7
   (4Z,7Z,10Z,13Z,16Z,19Z)-docosahexaenoyl-CoA + L-carnitine ⇌ CoA + docosahexaenoylcarnitine  (mitochondria)
   Genes: CRAT or CPT2

85. HMR 2734 (HMR_2734)
   (11Z,14Z,17Z)-eicosatrienoylcarnitine [cytosol] + L-carnitine [mitochondria] ⇌ (11Z,14Z,17Z)-eicosatrienoylcarnitine [mitochondria] + L-carnitine [cytosol]
   Genes: SLC22A9 or SLC22A1 or SLC25A20 or SLC25A29 or SLC22A4

86. Carnitine O-Acetyltransferase (HMR_2735), EC 2.3.1.7
   (11Z,14Z,17Z)-eicosatrienoyl-CoA + L-carnitine ⇌ (11Z,14Z,17Z)-eicosatrienoylcarnitine + CoA  (mitochondria)
   Genes: CRAT or CPT2

87. HMR 2737 (HMR_2737)
   13,16,19-docosatrienoylcarnitine [cytosol] + L-carnitine [mitochondria] ⇌ 13,16,19-docosatrienoylcarnitine [mitochondria] + L-carnitine [cytosol]
   Genes: SLC22A9 or SLC22A1 or SLC25A20 or SLC25A29 or SLC22A4

88. Carnitine O-Acetyltransferase (HMR_2738), EC 2.3.1.7
   13,16,19-docosatrienoyl-CoA + L-carnitine ⇌ 13,16,19-docosatrienoylcarnitine + CoA  (mitochondria)
   Genes: CRAT or CPT2

89. HMR 2740 (HMR_2740)
   10,13,16,19-docosatetraenoylcarnitine [cytosol] + L-carnitine [mitochondria] ⇌ 10,13,16,19-docosatetraenoylcarnitine [mitochondria] + L-carnitine [cytosol]
   Genes: SLC22A9 or SLC22A1 or SLC25A20 or SLC25A29 or SLC22A4

90. Carnitine O-Acetyltransferase (HMR_2741), EC 2.3.1.7
   10,13,16,19-docosatetraenoyl-CoA + L-carnitine ⇌ 10,13,16,19-docosatetraenoylcarnitine + CoA  (mitochondria)
   Genes: CRAT or CPT2

91. HMR_2744
   L-carnitine [cytosol] + linoleic-carnitine [mitochondria] ⇌ L-carnitine [mitochondria] + linoleic-carnitine [cytosol]
   Genes: SLC22A9 or SLC22A1 or SLC25A20 or SLC25A29 or SLC22A4

92. HMR_2748
   gamma-linolenoylcarnitine [mitochondria] + L-carnitine [cytosol] ⇌ gamma-linolenoylcarnitine [cytosol] + L-carnitine [mitochondria]
   Genes: SLC22A9 or SLC22A1 or SLC25A20 or SLC25A29 or SLC22A4

93. HMR_2750, EC 2.3.1.7
   CoA + gamma-linolenoylcarnitine ⇌ gamma-linolenoyl-CoA + L-carnitine  (mitochondria)
   Genes: CRAT or CPT2

94. HMR 2753 (HMR_2753)
   eicosatrienoylcarnitine [mitochondria] + L-carnitine [cytosol] ⇌ eicosatrienoylcarnitine [cytosol] + L-carnitine [mitochondria]
   Genes: SLC22A9 or SLC22A1 or SLC25A20 or SLC25A29 or SLC22A4

95. HMR_2754, EC 2.3.1.7
   CoA + eicosatrienoylcarnitine ⇌ dihomo-gamma-linolenoyl-CoA + L-carnitine  (mitochondria)
   Genes: CRAT or CPT2

96. HMR 2757 (HMR_2757)
   arachidonyl-carnitine [mitochondria] + L-carnitine [cytosol] ⇌ arachidonyl-carnitine [cytosol] + L-carnitine [mitochondria]
   Genes: SLC22A9 or SLC22A1 or SLC25A20 or SLC25A29 or SLC22A4

97. HMR_2758, EC 2.3.1.7
   arachidonyl-carnitine + CoA ⇌ arachidonyl-CoA + L-carnitine  (mitochondria)
   Genes: CRAT or CPT2

98. HMR 2760 (HMR_2760)
   L-carnitine [cytosol] + ocosatetraenoylcarnitine [mitochondria] ⇌ L-carnitine [mitochondria] + ocosatetraenoylcarnitine [cytosol]
   Genes: SLC22A9 or SLC22A1 or SLC25A20 or SLC25A29 or SLC22A4

99. HMR_2761, EC 2.3.1.7
   (7Z,10Z,13Z,16Z)-docosatetraenoyl-CoA + L-carnitine ⇌ CoA + ocosatetraenoylcarnitine  (mitochondria)
   Genes: CRAT or CPT2

100. HMR 2764 (HMR_2764)
   (4Z,7Z,10Z,13Z,16Z)-docosapentaenoylcarnitine [cytosol] + L-carnitine [mitochondria] ⇌ (4Z,7Z,10Z,13Z,16Z)-docosapentaenoylcarnitine [mitochondria] + L-carnitine [cytosol]
   Genes: SLC22A9 or SLC22A1 or SLC25A20 or SLC25A29 or SLC22A4

101. HMR_2766, EC 2.3.1.7
   (4Z,7Z,10Z,13Z,16Z)-docosapentaenoyl-CoA + L-carnitine ⇌ (4Z,7Z,10Z,13Z,16Z)-docosapentaenoylcarnitine + CoA  (mitochondria)
   Genes: CRAT or CPT2

102. HMR 2769 (HMR_2769)
   eicosadienoylcarnitine [mitochondria] + L-carnitine [cytosol] ⇌ eicosadienoylcarnitine [cytosol] + L-carnitine [mitochondria]
   Genes: SLC22A9 or SLC22A1 or SLC25A20 or SLC25A29 or SLC22A4

103. Carnitine O-Acetyltransferase (HMR_2770), EC 2.3.1.7
   (11Z,14Z)-eicosadienoyl-CoA + L-carnitine ⇌ CoA + eicosadienoylcarnitine  (mitochondria)
   Genes: CRAT or CPT2

104. HMR 2772 (HMR_2772)
   (13Z,16Z)-docosadienoylcarnitine [cytosol] + L-carnitine [mitochondria] ⇌ (13Z,16Z)-docosadienoylcarnitine [mitochondria] + L-carnitine [cytosol]
   Genes: SLC22A9 or SLC22A1 or SLC25A20 or SLC25A29 or SLC22A4

105. Carnitine O-Acetyltransferase (HMR_2773), EC 2.3.1.7
   (13Z,16Z)-docosadienoyl-CoA + L-carnitine ⇌ (13Z,16Z)-docosadienoylcarnitine + CoA + H+  (mitochondria)
   Genes: CRAT or CPT2

106. HMR 2775 (HMR_2775)
   10,13,16-docosatrienoylcarnitine [cytosol] + L-carnitine [mitochondria] ⇌ 10,13,16-docosatrienoylcarnitine [mitochondria] + L-carnitine [cytosol]
   Genes: SLC22A9 or SLC22A1 or SLC25A20 or SLC25A29 or SLC22A4

107. Carnitine O-Acetyltransferase (HMR_2776), EC 2.3.1.7
   10,13,16-docosatrienoyl-CoA + L-carnitine ⇌ 10,13,16-docosatrienoylcarnitine + CoA  (mitochondria)
   Genes: CRAT or CPT2

108. HMR_3519
   4(R),8-dimethyl-nonanoyl-CoA + L-carnitine ⇌ 4,8-dimethylnonanoylcarnitine + CoA  (mitochondria)

109. HMR_2745, EC 2.3.1.7
   CoA + linoleic-carnitine → L-carnitine + linoleoyl-CoA  (mitochondria)
   Genes: CRAT or CPT2

Genes: SLC25A20, CRAT, CPT2, CROT, SLC25A29, SLC22A9, SLC22A1, SLC22A4